1-Acyl-sn-glycerol-3-phosphate acyltransferase (Dmel\CG3812, UniProt Q9VYJ4)

Organism: Drosophila melanogaster
EC: 2.3.1.51

Reactions catalysed
1-Acyl-sn-glycerol 3-phosphate  + Long-chain fatty acyl-CoA  => Coenzyme A + 1,2-Diacyl-sn-glycerol 3-phosphate
LysoPA(16:0/0:0) + CoA2 => PA(16:0/16:0) + Coenzyme A
LysoPA(14:0/0:0) + Tetradecanoyl-CoA  => PA(14:0/14:0) + Coenzyme A
LysoPA(14:0/0:0) + Myristoleoyl-CoA => PA(14:0/14:1(9Z)) + Coenzyme A
LysoPA(14:0/0:0) + Pentadecanoyl-CoA => PA(14:0/15:0) + Coenzyme A
LysoPA(14:0/0:0) + Palmityl-CoA => PA(14:0/16:0) + Coenzyme A
LysoPA(14:0/0:0) + Palmitoleyl-CoA => PA(14:0/16:1(9Z)) + Coenzyme A
LysoPA(14:0/0:0) + Stearoyl-CoA => PA(14:0/18:0) + Coenzyme A
LysoPA(14:0/0:0) + Oleoyl-CoA => PA(14:0/18:1(9Z)) + Coenzyme A
LysoPA(14:0/0:0) + cis-Vaccenoyl-CoA => PA(14:0/18:1(11Z)) + Coenzyme A
LysoPA(14:0/0:0) + Linoleoyl-CoA => PA(14:0/18:2(9Z,12Z)) + Coenzyme A
LysoPA(14:0/0:0) + Stearidonoyl-CoA => PA(14:0/18:4(6Z,9Z,12Z,15Z)) + Coenzyme A
LysoPA(14:0/0:0) + Eicosanoyl-CoA => PA(14:0/20:0) + Coenzyme A
LysoPA(14:0/0:0) + Arachidonyl-CoA => PA(14:0/20:4(5Z,8Z,11Z,14Z)) + Coenzyme A
LysoPA(14:0/0:0) + Docosanoyl-CoA => PA(14:0/22:0) + Coenzyme A
LysoPA(14:1(9Z)/0:0) + Myristoleoyl-CoA => PA(14:1(9Z)/14:1(9Z)) + Coenzyme A
LysoPA(14:1(9Z)/0:0) + Pentadecanoyl-CoA => PA(14:1(9Z)/15:0) + Coenzyme A
LysoPA(14:1(9Z)/0:0) + Palmityl-CoA => PA(14:1(9Z)/16:0) + Coenzyme A
LysoPA(14:1(9Z)/0:0) + Palmitoleyl-CoA => PA(14:1(9Z)/16:1(9Z)) + Coenzyme A
LysoPA(14:1(9Z)/0:0) + Stearoyl-CoA => PA(14:1(9Z)/18:0) + Coenzyme A
LysoPA(14:1(9Z)/0:0) + Oleoyl-CoA => PA(14:1(9Z)/18:1(9Z)) + Coenzyme A
LysoPA(14:1(9Z)/0:0) + cis-Vaccenoyl-CoA => PA(14:1(9Z)/18:1(11Z)) + Coenzyme A
LysoPA(14:1(9Z)/0:0) + Linoleoyl-CoA => PA(14:1(9Z)/18:2(9Z,12Z)) + Coenzyme A
LysoPA(14:1(9Z)/0:0) + Stearidonoyl-CoA => PA(14:1(9Z)/18:4(6Z,9Z,12Z,15Z)) + Coenzyme A
LysoPA(14:1(9Z)/0:0) + Eicosanoyl-CoA => PA(14:1(9Z)/20:0) + Coenzyme A
LysoPA(14:1(9Z)/0:0) + Arachidonyl-CoA => PA(14:1(9Z)/20:4(5Z,8Z,11Z,14Z)) + Coenzyme A
LysoPA(14:1(9Z)/0:0) + Docosanoyl-CoA => PA(14:1(9Z)/22:0) + Coenzyme A
LysoPA(15:0/0:0) + Pentadecanoyl-CoA => PA(15:0/15:0) + Coenzyme A
LysoPA(15:0/0:0) + Palmityl-CoA => PA(15:0/16:0) + Coenzyme A
LysoPA(15:0/0:0) + Palmitoleyl-CoA => PA(15:0/16:1(9Z)) + Coenzyme A
LysoPA(15:0/0:0) + Stearoyl-CoA => PA(15:0/18:0) + Coenzyme A
LysoPA(15:0/0:0) + Oleoyl-CoA => PA(15:0/18:1(9Z)) + Coenzyme A
LysoPA(15:0/0:0) + cis-Vaccenoyl-CoA => PA(15:0/18:1(11Z)) + Coenzyme A
LysoPA(15:0/0:0) + Linoleoyl-CoA => PA(15:0/18:2(9Z,12Z)) + Coenzyme A
LysoPA(15:0/0:0) + Stearidonoyl-CoA => PA(15:0/18:4(6Z,9Z,12Z,15Z)) + Coenzyme A
LysoPA(15:0/0:0) + Eicosanoyl-CoA => PA(15:0/20:0) + Coenzyme A
LysoPA(15:0/0:0) + Arachidonyl-CoA => PA(15:0/20:4(5Z,8Z,11Z,14Z)) + Coenzyme A
LysoPA(15:0/0:0) + Docosanoyl-CoA => PA(15:0/22:0) + Coenzyme A
LysoPA(16:0/0:0) + Palmityl-CoA => PA(16:0/16:0) + Coenzyme A
LysoPA(16:0/0:0) + Palmitoleyl-CoA => PA(16:0/16:1(9Z)) + Coenzyme A
LysoPA(16:0/0:0) + Stearoyl-CoA => PA(16:0/18:0) + Coenzyme A
LysoPA(16:0/0:0) + Oleoyl-CoA => PA(16:0/18:1(9Z)) + Coenzyme A
LysoPA(16:0/0:0) + cis-Vaccenoyl-CoA => PA(16:0/18:1(11Z)) + Coenzyme A
LysoPA(16:0/0:0) + Linoleoyl-CoA => PA(16:0/18:2(9Z,12Z)) + Coenzyme A
LysoPA(16:0/0:0) + Stearidonoyl-CoA => PA(16:0/18:4(6Z,9Z,12Z,15Z)) + Coenzyme A
LysoPA(16:0/0:0) + Eicosanoyl-CoA => PA(16:0/20:0) + Coenzyme A
LysoPA(16:0/0:0) + Arachidonyl-CoA => PA(16:0/20:4(5Z,8Z,11Z,14Z)) + Coenzyme A
LysoPA(16:0/0:0) + Docosanoyl-CoA => PA(16:0/22:0) + Coenzyme A
LysoPA(16:1(9Z)/0:0) + Palmitoleyl-CoA => PA(16:1(9Z)/16:1(9Z)) + Coenzyme A
LysoPA(16:1(9Z)/0:0) + Stearoyl-CoA => PA(16:1(9Z)/18:0) + Coenzyme A
LysoPA(16:1(9Z)/0:0) + Oleoyl-CoA => PA(16:1(9Z)/18:1(9Z)) + Coenzyme A
LysoPA(16:1(9Z)/0:0) + cis-Vaccenoyl-CoA => PA(16:1(9Z)/18:1(11Z)) + Coenzyme A
LysoPA(16:1(9Z)/0:0) + Linoleoyl-CoA => PA(16:1(9Z)/18:2(9Z,12Z)) + Coenzyme A
LysoPA(16:1(9Z)/0:0) + Stearidonoyl-CoA => PA(16:1(9Z)/18:4(6Z,9Z,12Z,15Z)) + Coenzyme A
LysoPA(16:1(9Z)/0:0) + Eicosanoyl-CoA => PA(16:1(9Z)/20:0) + Coenzyme A
LysoPA(16:1(9Z)/0:0) + Arachidonyl-CoA => PA(16:1(9Z)/20:4(5Z,8Z,11Z,14Z)) + Coenzyme A
LysoPA(16:1(9Z)/0:0) + Docosanoyl-CoA => PA(16:1(9Z)/22:0) + Coenzyme A
LysoPA(18:0/0:0) + Stearoyl-CoA => PA(18:0/18:0) + Coenzyme A
LysoPA(18:0/0:0) + Oleoyl-CoA => PA(18:0/18:1(9Z)) + Coenzyme A
LysoPA(18:0/0:0) + cis-Vaccenoyl-CoA => PA(18:0/18:1(11Z)) + Coenzyme A
LysoPA(18:0/0:0) + Linoleoyl-CoA => PA(18:0/18:2(9Z,12Z)) + Coenzyme A
LysoPA(18:0/0:0) + Stearidonoyl-CoA => PA(18:0/18:4(6Z,9Z,12Z,15Z)) + Coenzyme A
LysoPA(18:0/0:0) + Eicosanoyl-CoA => PA(18:0/20:0) + Coenzyme A
LysoPA(18:0/0:0) + Arachidonyl-CoA => PA(18:0/20:4(5Z,8Z,11Z,14Z)) + Coenzyme A
LysoPA(18:0/0:0) + Docosanoyl-CoA => PA(18:0/22:0) + Coenzyme A
LysoPA(18:1(9Z)/0:0) + Oleoyl-CoA => PA(18:1(9Z)/18:1(9Z)) + Coenzyme A
LysoPA(18:1(9Z)/0:0) + cis-Vaccenoyl-CoA => PA(18:1(9Z)/18:1(11Z)) + Coenzyme A
LysoPA(18:1(9Z)/0:0) + Linoleoyl-CoA => PA(18:1(9Z)/18:2(9Z,12Z)) + Coenzyme A
LysoPA(18:1(9Z)/0:0) + Stearidonoyl-CoA => PA(18:1(9Z)/18:4(6Z,9Z,12Z,15Z)) + Coenzyme A
LysoPA(18:1(9Z)/0:0) + Eicosanoyl-CoA => PA(18:1(9Z)/20:0) + Coenzyme A
LysoPA(18:1(9Z)/0:0) + Arachidonyl-CoA => PA(18:1(9Z)/20:4(5Z,8Z,11Z,14Z)) + Coenzyme A
LysoPA(18:1(9Z)/0:0) + Docosanoyl-CoA => PA(18:1(9Z)/22:0) + Coenzyme A
LysoPA(18:1(11Z)/0:0) + cis-Vaccenoyl-CoA => PA(18:1(11Z)/18:1(11Z)) + Coenzyme A
LysoPA(18:1(11Z)/0:0) + Linoleoyl-CoA => PA(18:1(11Z)/18:2(9Z,12Z)) + Coenzyme A
LysoPA(18:1(11Z)/0:0) + Stearidonoyl-CoA => PA(18:1(11Z)/18:4(6Z,9Z,12Z,15Z)) + Coenzyme A
LysoPA(18:1(11Z)/0:0) + Eicosanoyl-CoA => PA(18:1(11Z)/20:0) + Coenzyme A
LysoPA(18:1(11Z)/0:0) + Arachidonyl-CoA => PA(18:1(11Z)/20:4(5Z,8Z,11Z,14Z)) + Coenzyme A
LysoPA(18:1(11Z)/0:0) + Docosanoyl-CoA => PA(18:1(11Z)/22:0) + Coenzyme A
LysoPA(18:2(9Z,12Z)/0:0) + Linoleoyl-CoA => PA(18:2(9Z,12Z)/18:2(9Z,12Z)) + Coenzyme A
LysoPA(18:2(9Z,12Z)/0:0) + Stearidonoyl-CoA => PA(18:2(9Z,12Z)/18:4(6Z,9Z,12Z,15Z)) + Coenzyme A
LysoPA(18:2(9Z,12Z)/0:0) + Eicosanoyl-CoA => PA(18:2(9Z,12Z)/20:0) + Coenzyme A
LysoPA(18:2(9Z,12Z)/0:0) + Arachidonyl-CoA => PA(18:2(9Z,12Z)/20:4(5Z,8Z,11Z,14Z)) + Coenzyme A
LysoPA(18:2(9Z,12Z)/0:0) + Docosanoyl-CoA => PA(18:2(9Z,12Z)/22:0) + Coenzyme A
LysoPA(18:4(6Z,9Z,12Z,15Z)/0:0) + Stearidonoyl-CoA => PA(18:4(6Z,9Z,12Z,15Z)/18:4(6Z,9Z,12Z,15Z)) + Coenzyme A
LysoPA(18:4(6Z,9Z,12Z,15Z)/0:0) + Eicosanoyl-CoA => PA(18:4(6Z,9Z,12Z,15Z)/20:0) + Coenzyme A
LysoPA(18:4(6Z,9Z,12Z,15Z)/0:0) + Arachidonyl-CoA => PA(18:4(6Z,9Z,12Z,15Z)/20:4(5Z,8Z,11Z,14Z)) + Coenzyme A
LysoPA(18:4(6Z,9Z,12Z,15Z)/0:0) + Docosanoyl-CoA => PA(18:4(6Z,9Z,12Z,15Z)/22:0) + Coenzyme A
LysoPA(20:0/0:0) + Eicosanoyl-CoA => PA(20:0/20:0) + Coenzyme A
LysoPA(20:0/0:0) + Arachidonyl-CoA => PA(20:0/20:4(5Z,8Z,11Z,14Z)) + Coenzyme A
LysoPA(20:0/0:0) + Docosanoyl-CoA => PA(20:0/22:0) + Coenzyme A
LysoPA(20:4(5Z,8Z,11Z,14Z)/0:0) + Arachidonyl-CoA => PA(20:4(5Z,8Z,11Z,14Z)/20:4(5Z,8Z,11Z,14Z)) + Coenzyme A
LysoPA(20:4(5Z,8Z,11Z,14Z)/0:0) + Docosanoyl-CoA => PA(20:4(5Z,8Z,11Z,14Z)/22:0) + Coenzyme A
LysoPA(22:0/0:0) + Docosanoyl-CoA => PA(22:0/22:0) + Coenzyme A
LysoPA(14:0/0:0) + α-Linolenoyl-CoA => PA(14:0/18:3(9Z,12Z,15Z)) + Coenzyme A
LysoPA(14:0/0:0) + Gondoyl-CoA => PA(14:0/20:1(11Z)) + Coenzyme A
LysoPA(14:0/0:0) + Eicosatetraenoyl-CoA => PA(14:0/20:4(8Z,11Z,14Z,17Z)) + Coenzyme A
LysoPA(14:0/0:0) + Erucoyl-CoA => PA(14:0/22:1(13Z)) + Coenzyme A
LysoPA(14:1(9Z)/0:0) + α-Linolenoyl-CoA => PA(14:1(9Z)/18:3(9Z,12Z,15Z)) + Coenzyme A
LysoPA(14:1(9Z)/0:0) + Gondoyl-CoA => PA(14:1(9Z)/20:1(11Z)) + Coenzyme A
LysoPA(14:1(9Z)/0:0) + Eicosatetraenoyl-CoA => PA(14:1(9Z)/20:4(8Z,11Z,14Z,17Z)) + Coenzyme A
LysoPA(14:1(9Z)/0:0) + Erucoyl-CoA => PA(14:1(9Z)/22:1(13Z)) + Coenzyme A
LysoPA(15:0/0:0) + α-Linolenoyl-CoA => PA(15:0/18:3(9Z,12Z,15Z)) + Coenzyme A
LysoPA(15:0/0:0) + Gondoyl-CoA => PA(15:0/20:1(11Z)) + Coenzyme A
LysoPA(15:0/0:0) + Eicosatetraenoyl-CoA => PA(15:0/20:4(8Z,11Z,14Z,17Z)) + Coenzyme A
LysoPA(15:0/0:0) + Erucoyl-CoA => PA(15:0/22:1(13Z)) + Coenzyme A
LysoPA(16:0/0:0) + α-Linolenoyl-CoA => PA(16:0/18:3(9Z,12Z,15Z)) + Coenzyme A
LysoPA(16:0/0:0) + Gondoyl-CoA => PA(16:0/20:1(11Z)) + Coenzyme A
LysoPA(16:0/0:0) + Eicosatetraenoyl-CoA => PA(16:0/20:4(8Z,11Z,14Z,17Z)) + Coenzyme A
LysoPA(16:0/0:0) + Erucoyl-CoA => PA(16:0/22:1(13Z)) + Coenzyme A
LysoPA(16:1(9Z)/0:0) + α-Linolenoyl-CoA => PA(16:1(9Z)/18:3(9Z,12Z,15Z)) + Coenzyme A
LysoPA(16:1(9Z)/0:0) + Gondoyl-CoA => PA(16:1(9Z)/20:1(11Z)) + Coenzyme A
LysoPA(16:1(9Z)/0:0) + Eicosatetraenoyl-CoA => PA(16:1(9Z)/20:4(8Z,11Z,14Z,17Z)) + Coenzyme A
LysoPA(16:1(9Z)/0:0) + Erucoyl-CoA => PA(16:1(9Z)/22:1(13Z)) + Coenzyme A
LysoPA(18:0/0:0) + α-Linolenoyl-CoA => PA(18:0/18:3(9Z,12Z,15Z)) + Coenzyme A
LysoPA(18:0/0:0) + Gondoyl-CoA => PA(18:0/20:1(11Z)) + Coenzyme A
LysoPA(18:0/0:0) + Eicosatetraenoyl-CoA => PA(18:0/20:4(8Z,11Z,14Z,17Z)) + Coenzyme A
LysoPA(18:0/0:0) + Erucoyl-CoA => PA(18:0/22:1(13Z)) + Coenzyme A
LysoPA(18:1(9Z)/0:0) + α-Linolenoyl-CoA => PA(18:1(9Z)/18:3(9Z,12Z,15Z)) + Coenzyme A
LysoPA(18:1(9Z)/0:0) + Gondoyl-CoA => PA(18:1(9Z)/20:1(11Z)) + Coenzyme A
LysoPA(18:1(9Z)/0:0) + Eicosatetraenoyl-CoA => PA(18:1(9Z)/20:4(8Z,11Z,14Z,17Z)) + Coenzyme A
LysoPA(18:1(9Z)/0:0) + Erucoyl-CoA => PA(18:1(9Z)/22:1(13Z)) + Coenzyme A
LysoPA(18:1(11Z)/0:0) + α-Linolenoyl-CoA => PA(18:1(11Z)/18:3(9Z,12Z,15Z)) + Coenzyme A
LysoPA(18:1(11Z)/0:0) + Gondoyl-CoA => PA(18:1(11Z)/20:1(11Z)) + Coenzyme A
LysoPA(18:1(11Z)/0:0) + Eicosatetraenoyl-CoA => PA(18:1(11Z)/20:4(8Z,11Z,14Z,17Z)) + Coenzyme A
LysoPA(18:1(11Z)/0:0) + Erucoyl-CoA => PA(18:1(11Z)/22:1(13Z)) + Coenzyme A
LysoPA(18:2(9Z,12Z)/0:0) + α-Linolenoyl-CoA => PA(18:2(9Z,12Z)/18:3(9Z,12Z,15Z)) + Coenzyme A
LysoPA(18:2(9Z,12Z)/0:0) + Gondoyl-CoA => PA(18:2(9Z,12Z)/20:1(11Z)) + Coenzyme A
LysoPA(18:2(9Z,12Z)/0:0) + Eicosatetraenoyl-CoA => PA(18:2(9Z,12Z)/20:4(8Z,11Z,14Z,17Z)) + Coenzyme A
LysoPA(18:2(9Z,12Z)/0:0) + Erucoyl-CoA => PA(18:2(9Z,12Z)/22:1(13Z)) + Coenzyme A
LysoPA(18:3(9Z,12Z,15Z)/0:0) + α-Linolenoyl-CoA => PA(18:3(9Z,12Z,15Z)/18:3(9Z,12Z,15Z)) + Coenzyme A
LysoPA(18:3(9Z,12Z,15Z)/0:0) + Eicosanoyl-CoA => PA(18:3(9Z,12Z,15Z)/20:0) + Coenzyme A
LysoPA(18:3(9Z,12Z,15Z)/0:0) + Gondoyl-CoA => PA(18:3(9Z,12Z,15Z)/20:1(11Z)) + Coenzyme A
LysoPA(18:3(9Z,12Z,15Z)/0:0) + Arachidonyl-CoA => PA(18:3(9Z,12Z,15Z)/20:4(5Z,8Z,11Z,14Z)) + Coenzyme A
LysoPA(18:3(9Z,12Z,15Z)/0:0) + Eicosatetraenoyl-CoA => PA(18:3(9Z,12Z,15Z)/20:4(8Z,11Z,14Z,17Z)) + Coenzyme A
LysoPA(18:3(9Z,12Z,15Z)/0:0) + Docosanoyl-CoA => PA(18:3(9Z,12Z,15Z)/22:0) + Coenzyme A
LysoPA(18:3(9Z,12Z,15Z)/0:0) + Erucoyl-CoA => PA(18:3(9Z,12Z,15Z)/22:1(13Z)) + Coenzyme A
LysoPA(20:0/0:0) + Gondoyl-CoA => PA(20:0/20:1(11Z)) + Coenzyme A
LysoPA(20:0/0:0) + Eicosatetraenoyl-CoA => PA(20:0/20:4(8Z,11Z,14Z,17Z)) + Coenzyme A
LysoPA(20:0/0:0) + Erucoyl-CoA => PA(20:0/22:1(13Z)) + Coenzyme A
LysoPA(20:1(11Z)/0:0) + Gondoyl-CoA => PA(20:1(11Z)/20:1(11Z)) + Coenzyme A
LysoPA(20:1(11Z)/0:0) + Arachidonyl-CoA => PA(20:1(11Z)/20:4(5Z,8Z,11Z,14Z)) + Coenzyme A
LysoPA(20:1(11Z)/0:0) + Eicosatetraenoyl-CoA => PA(20:1(11Z)/20:4(8Z,11Z,14Z,17Z)) + Coenzyme A
LysoPA(20:1(11Z)/0:0) + Docosanoyl-CoA => PA(20:1(11Z)/22:0) + Coenzyme A
LysoPA(20:1(11Z)/0:0) + Erucoyl-CoA => PA(20:1(11Z)/22:1(13Z)) + Coenzyme A
LysoPA(20:4(5Z,8Z,11Z,14Z)/0:0) + Eicosatetraenoyl-CoA => PA(20:4(5Z,8Z,11Z,14Z)/20:4(8Z,11Z,14Z,17Z)) + Coenzyme A
LysoPA(20:4(5Z,8Z,11Z,14Z)/0:0) + Erucoyl-CoA => PA(20:4(5Z,8Z,11Z,14Z)/22:1(13Z)) + Coenzyme A
LysoPA(20:4(8Z,11Z,14Z,17Z)/0:0) + Eicosatetraenoyl-CoA => PA(20:4(8Z,11Z,14Z,17Z)/20:4(8Z,11Z,14Z,17Z)) + Coenzyme A
LysoPA(20:4(8Z,11Z,14Z,17Z)/0:0) + Docosanoyl-CoA => PA(20:4(8Z,11Z,14Z,17Z)/22:0) + Coenzyme A
LysoPA(20:4(8Z,11Z,14Z,17Z)/0:0) + Erucoyl-CoA => PA(20:4(8Z,11Z,14Z,17Z)/22:1(13Z)) + Coenzyme A
LysoPA(22:0/0:0) + Erucoyl-CoA => PA(22:0/22:1(13Z)) + Coenzyme A
LysoPA(22:1(13Z)/0:0) + Erucoyl-CoA => PA(22:1(13Z)/22:1(13Z)) + Coenzyme A